A KEGG organism pathway
Organism: Sphingomonas sp. NIC1 (Prokaryotes > Bacteria > Alphaproteobacteria > Sphingomonas)
Genes are placed on KEGG's reference pathway by orthology. The organism may not use every step.

Interactions and regulation (reference wiring, genes placed by orthology):
  A7E77_04185 [cheA]/A7E77_06180 [cheA]/A7E77_12370 [cheA] activates A7E77_04190 [cheY]/A7E77_06200 [cheY]/A7E77_12380 [cheY] and A7E77_04155 [cheB] group (A7E77_04155 [cheB], A7E77_06190 [cheB], A7E77_06210 [cheB], A7E77_12385 [cheB]) by phosphorylation.
  A7E77_04155 [cheB] group activates and inhibits A7E77_04140 [mcp] group (A7E77_04140 [mcp], A7E77_04175 [mcp], A7E77_06165 [mcp], A7E77_06170 [mcp], A7E77_10510 [mcp], A7E77_10520 [mcp], A7E77_12305 [mcp], A7E77_13460 [mcp], A7E77_13745 [mcp]) by demethylation.
  A7E77_04140 [mcp] group activates the complex of A7E77_04165 [cheW] group (A7E77_04165 [cheW], A7E77_04180 [cheW], A7E77_06205 [cheW], A7E77_12375 [cheW], A7E77_13740 [cheW]) + A7E77_04185 [cheA]/A7E77_06180 [cheA]/A7E77_12370 [cheA].
  A7E77_04190 [cheY]/A7E77_06200 [cheY]/A7E77_12380 [cheY] acts indirectly on the complex of A7E77_05880 [fliN] + A7E77_05875 [fliM] + A7E77_05845 [fliG].
  The complex of A7E77_05880 [fliN] + A7E77_05875 [fliM] + A7E77_05845 [fliG] acts indirectly on the complex of A7E77_08775 [motA]/A7E77_08835 [motA] + A7E77_08840 [motB].
  A7E77_06195 [cheD] activates A7E77_04140 [mcp] group.
  A7E77_04160 [cheR]/A7E77_06185 [cheR]/A7E77_12390 [cheR] activates and inhibits A7E77_04140 [mcp] group by methylation.
  A7E77_05880 [fliN] inhibits A7E77_04190 [cheY]/A7E77_06200 [cheY]/A7E77_12380 [cheY] by dephosphorylation.

Genes:
  A7E77_04140: histidine kinase [K03406]
  A7E77_04175: chemotaxis protein [K03406]
  A7E77_06165: chemotaxis protein [K03406]
  A7E77_06170: chemotaxis protein [K03406]
  A7E77_10510: signal protein [K03406]
  A7E77_10520: chemotaxis protein [K03406]
  A7E77_12305: hypothetical protein [K03406]
  A7E77_13460: hypothetical protein [K03406]
  A7E77_13745: chemotaxis protein [K03406]
  A7E77_04185: chemotaxis protein CheA [K03407; EC 2.7.13.3]
  A7E77_06180: chemotaxis protein CheA [K03407; EC 2.7.13.3]
  A7E77_12370: chemotaxis protein CheA [K03407; EC 2.7.13.3]
  A7E77_04165: chemotaxis protein CheW [K03408]
  A7E77_04180: chemotaxis protein CheW [K03408]
  A7E77_06205: chemotaxis protein CheW [K03408]
  A7E77_12375: chemotaxis protein CheW [K03408]
  A7E77_13740: chemotaxis protein CheW [K03408]
  A7E77_04190: two-component system response regulator [K03413]
  A7E77_06200: Fis family transcriptional regulator [K03413]
  A7E77_12380: two-component system response regulator [K03413]
  A7E77_04155: chemotaxis response regulator protein-glutamate methylesterase [K03412; EC 3.1.1.61, 3.5.1.44]
  A7E77_06190: chemotaxis response regulator protein-glutamate methylesterase [K03412; EC 3.1.1.61, 3.5.1.44]
  A7E77_06210: chemotaxis response regulator protein-glutamate methylesterase [K03412; EC 3.1.1.61, 3.5.1.44]
  A7E77_12385: chemotaxis response regulator protein-glutamate methylesterase [K03412; EC 3.1.1.61, 3.5.1.44]
  A7E77_06195: chemotaxis protein CheD [K03411; EC 3.5.1.44]
  A7E77_04160: chemotaxis protein CheR [K00575; EC 2.1.1.80]
  A7E77_06185: chemotaxis protein CheR [K00575; EC 2.1.1.80]
  A7E77_12390: chemotaxis protein CheR [K00575; EC 2.1.1.80]
  A7E77_05845: flagellar motor switch protein FliG [K02410]
  A7E77_05875: flagellar motor switch protein FliM [K02416]
  A7E77_05880: flagellar motor switch protein FliN [K02417]
  A7E77_08775: biopolymer transporter ExbB [K02556]
  A7E77_08835: flagellar motor stator protein MotA [K02556]
  A7E77_08840: flagellar motor protein [K02557]

The pathway described above: Bacterial chemotaxis - Sphingomonas sp. NIC1
KEGG pathway snj02030
Class: Cellular Processes > Cell motility
